One subsystem of Model Exported from COBRA Toolbox (emilpaulitz/PCM), a genome-scale metabolic model of an organism or community that the file does not name: 4 reactions and 35 genes.

1. RXN-1461:NIL, EC 3.2.1.26
   H2O + Sucrose -> beta-D-Glucose + FRU  (dark_Cytoplasm)
   Genes: COBRAProtein828 [SOLYC11G020610.1] or COBRAProtein814 [SOLYC03G083910.2] or COBRAProtein821 [SOLYC09G010090.2] or COBRAProtein809 [SOLYC00G021660.1] or COBRAProtein818 [SOLYC08G045720.1] or COBRAProtein829 [SOLYC11G067050.1] or COBRAProtein824 [SOLYC10G085360.1] or COBRAProtein811 [SOLYC01G058020.2] or COBRAProtein826 [SOLYC10G085650.1] or COBRAProtein815 [SOLYC03G121680.1] or COBRAProtein823 [SOLYC10G083300.1] or COBRAProtein822 [SOLYC10G083290.1] or COBRAProtein813 [SOLYC01G111100.2] or COBRAProtein827 [SOLYC11G007270.1] or COBRAProtein812 [SOLYC01G100810.2] or COBRAProtein825 [SOLYC10G085640.1] or COBRAProtein820 [SOLYC09G010080.2] or COBRAProtein819 [SOLYC08G079080.2] or COBRAProtein817 [SOLYC06G065210.2] or COBRAProtein816 [SOLYC04G081440.2] or COBRAProtein810 [SOLYC01G058010.2]

2. FRUCTOKINASE-RXN:Fructokinase, EC 2.7.1.4
   0.65 ATP + 0.35 aATP + FRU -> 0.85 H+ + 0.5 aADP + FRUCTOSE-6P + 0.5 ADP  (dark_Cytoplasm)
   Genes: COBRAProtein293 [SOLYC11G042850.1] or COBRAProtein292 [SOLYC10G017620.2] or COBRAProtein289 [SOLYC06G073190.2] or COBRAProtein284 [SOLYC03G006860.2] or COBRAProtein282 [SOLYC02G091490.2] or COBRAProtein290 [SOLYC09G011850.2] or COBRAProtein291 [SOLYC09G066130.2] or COBRAProtein295 [SOLYC12G008510.1] or COBRAProtein294 [SOLYC11G065220.1] or COBRAProtein285 [SOLYC03G121070.2] or COBRAProtein283 [SOLYC02G091830.2] or COBRAProtein288 [SOLYC06G066440.2] or COBRAProtein287 [SOLYC05G012100.2] or COBRAProtein286 [SOLYC04G081400.2]

3. RXN-1461:NIL, EC 3.2.1.26
   H2O + Sucrose -> beta-D-Glucose + FRU  (light_Cytoplasm)
   Genes: COBRAProtein828 [SOLYC11G020610.1] or COBRAProtein814 [SOLYC03G083910.2] or COBRAProtein821 [SOLYC09G010090.2] or COBRAProtein809 [SOLYC00G021660.1] or COBRAProtein818 [SOLYC08G045720.1] or COBRAProtein829 [SOLYC11G067050.1] or COBRAProtein824 [SOLYC10G085360.1] or COBRAProtein811 [SOLYC01G058020.2] or COBRAProtein826 [SOLYC10G085650.1] or COBRAProtein815 [SOLYC03G121680.1] or COBRAProtein823 [SOLYC10G083300.1] or COBRAProtein822 [SOLYC10G083290.1] or COBRAProtein813 [SOLYC01G111100.2] or COBRAProtein827 [SOLYC11G007270.1] or COBRAProtein812 [SOLYC01G100810.2] or COBRAProtein825 [SOLYC10G085640.1] or COBRAProtein820 [SOLYC09G010080.2] or COBRAProtein819 [SOLYC08G079080.2] or COBRAProtein817 [SOLYC06G065210.2] or COBRAProtein816 [SOLYC04G081440.2] or COBRAProtein810 [SOLYC01G058010.2]

4. FRUCTOKINASE-RXN:Fructokinase, EC 2.7.1.4
   0.65 ATP + 0.35 aATP + FRU -> 0.85 H+ + 0.5 aADP + FRUCTOSE-6P + 0.5 ADP  (light_Cytoplasm)
   Genes: COBRAProtein293 [SOLYC11G042850.1] or COBRAProtein292 [SOLYC10G017620.2] or COBRAProtein289 [SOLYC06G073190.2] or COBRAProtein284 [SOLYC03G006860.2] or COBRAProtein282 [SOLYC02G091490.2] or COBRAProtein290 [SOLYC09G011850.2] or COBRAProtein291 [SOLYC09G066130.2] or COBRAProtein295 [SOLYC12G008510.1] or COBRAProtein294 [SOLYC11G065220.1] or COBRAProtein285 [SOLYC03G121070.2] or COBRAProtein283 [SOLYC02G091830.2] or COBRAProtein288 [SOLYC06G066440.2] or COBRAProtein287 [SOLYC05G012100.2] or COBRAProtein286 [SOLYC04G081400.2]

Subsystem: sucrose degradation III